Model Exported from COBRA Toolbox (emilpaulitz/PCM): Water-water cycle (part 3 of 20)
Organism: an organism or community that the file does not name
539 reactions and 60 genes.

- O2, oxygen + Reduced ferredoxin + 0.00908125 prot_G00066 + 0.00905254 prot_G00078 + 0.0144818 prot_G00204 + 0.0133527 prot_G00294 + 0.00779213 prot_G00305 + 0.0101651 prot_G00310 + 0.0110078 prot_G00610 + 0.00888745 prot_G00994 + 0.0137037 prot_G01108 + 0.0110085 prot_G01206 + 0.0490568 prot_G01651 + 0.0500043 prot_G01664 + 0.00296727 prot_P56768 + 0.00359532 prot_P56769 + 0.00648722 prot_P62090 -> Oxidized ferredoxin + Superoxide in the chloroplast. Mehler reaction, oxygen reduction from PSI (EC 1.97.1.12), encoded by ATTul_0_CG10210 and ATTul_0_CG10280 and ATTul_0_1G12090 and ATTul_0_1G17210 and ATTul_0_1G37170 and ATTul_0_1G38110 and ATTul_0_1G47880 and ATTul_0_1G51040 and ATTul_0_2G45570 and ATTul_0_4G20280 and ATTul_0_4G36330 and ATTul_0_5G62220 and AtCg00510 and AtCg00630 and AtCg01060.
- Oxidized ferredoxin + Photon + Reduced plastocyanin + 0.00908125 prot_G00066 + 0.00905254 prot_G00078 + 0.0144818 prot_G00204 + 0.0133527 prot_G00294 + 0.00779213 prot_G00305 + 0.0101651 prot_G00310 + 0.0110078 prot_G00610 + 0.00888745 prot_G00994 + 0.0137037 prot_G01108 + 0.0110085 prot_G01206 + 0.0490568 prot_G01651 + 0.0500043 prot_G01664 + 0.00296727 prot_P56768 + 0.00359532 prot_P56769 + 0.00648722 prot_P62090 -> Reduced ferredoxin + Oxidized plastocyanin in the chloroplast. photosystem I (EC 1.97.1.12), encoded by ATTul_0_CG10210 and ATTul_0_CG10280 and ATTul_0_1G12090 and ATTul_0_1G17210 and ATTul_0_1G37170 and ATTul_0_1G38110 and ATTul_0_1G47880 and ATTul_0_1G51040 and ATTul_0_2G45570 and ATTul_0_4G20280 and ATTul_0_4G36330 and ATTul_0_5G62220 and AtCg00510 and AtCg00630 and AtCg01060.
- O2, oxygen + Reduced ferredoxin + 0.00908125 prot_G00066 + 0.00905254 prot_G00078 + 0.0144818 prot_G00204 + 0.0133527 prot_G00294 + 0.00779213 prot_G00305 + 0.0101651 prot_G00310 + 0.0110078 prot_G00610 + 0.00888745 prot_G00994 + 0.0137037 prot_G01108 + 0.0110085 prot_G01206 + 0.0496691 prot_G01569 + 0.0500043 prot_G01575 + 0.00296727 prot_P56768 + 0.00359532 prot_P56769 + 0.00648722 prot_P62090 -> Oxidized ferredoxin + Superoxide in the chloroplast. Mehler reaction, oxygen reduction from PSI (EC 1.97.1.12), encoded by ATTul_0_CG10200 and ATTul_0_CG10290 and ATTul_0_1G12090 and ATTul_0_1G17210 and ATTul_0_1G37170 and ATTul_0_1G38110 and ATTul_0_1G47880 and ATTul_0_1G51040 and ATTul_0_2G45570 and ATTul_0_4G20280 and ATTul_0_4G36330 and ATTul_0_5G62220 and AtCg00510 and AtCg00630 and AtCg01060.
- Oxidized ferredoxin + Photon + Reduced plastocyanin + 0.00908125 prot_G00066 + 0.00905254 prot_G00078 + 0.0144818 prot_G00204 + 0.0133527 prot_G00294 + 0.00779213 prot_G00305 + 0.0101651 prot_G00310 + 0.0110078 prot_G00610 + 0.00888745 prot_G00994 + 0.0137037 prot_G01108 + 0.0110085 prot_G01206 + 0.0496691 prot_G01569 + 0.0500043 prot_G01575 + 0.00296727 prot_P56768 + 0.00359532 prot_P56769 + 0.00648722 prot_P62090 -> Reduced ferredoxin + Oxidized plastocyanin in the chloroplast. photosystem I (EC 1.97.1.12), encoded by ATTul_0_CG10200 and ATTul_0_CG10290 and ATTul_0_1G12090 and ATTul_0_1G17210 and ATTul_0_1G37170 and ATTul_0_1G38110 and ATTul_0_1G47880 and ATTul_0_1G51040 and ATTul_0_2G45570 and ATTul_0_4G20280 and ATTul_0_4G36330 and ATTul_0_5G62220 and AtCg00510 and AtCg00630 and AtCg01060.
- O2, oxygen + Reduced ferredoxin + 0.00908125 prot_G00066 + 0.00905254 prot_G00078 + 0.0144818 prot_G00204 + 0.0133527 prot_G00294 + 0.00779213 prot_G00305 + 0.0101651 prot_G00310 + 0.0110078 prot_G00610 + 0.00888745 prot_G00994 + 0.0137037 prot_G01108 + 0.0110085 prot_G01206 + 0.0496691 prot_G01569 + 0.0500043 prot_G01664 + 0.00296727 prot_P56768 + 0.00359532 prot_P56769 + 0.00648722 prot_P62090 -> Oxidized ferredoxin + Superoxide in the chloroplast. Mehler reaction, oxygen reduction from PSI (EC 1.97.1.12), encoded by ATTul_0_CG10200 and ATTul_0_CG10210 and ATTul_0_1G12090 and ATTul_0_1G17210 and ATTul_0_1G37170 and ATTul_0_1G38110 and ATTul_0_1G47880 and ATTul_0_1G51040 and ATTul_0_2G45570 and ATTul_0_4G20280 and ATTul_0_4G36330 and ATTul_0_5G62220 and AtCg00510 and AtCg00630 and AtCg01060.
- Oxidized ferredoxin + Photon + Reduced plastocyanin + 0.00908125 prot_G00066 + 0.00905254 prot_G00078 + 0.0144818 prot_G00204 + 0.0133527 prot_G00294 + 0.00779213 prot_G00305 + 0.0101651 prot_G00310 + 0.0110078 prot_G00610 + 0.00888745 prot_G00994 + 0.0137037 prot_G01108 + 0.0110085 prot_G01206 + 0.0496691 prot_G01569 + 0.0500043 prot_G01664 + 0.00296727 prot_P56768 + 0.00359532 prot_P56769 + 0.00648722 prot_P62090 -> Reduced ferredoxin + Oxidized plastocyanin in the chloroplast. photosystem I (EC 1.97.1.12), encoded by ATTul_0_CG10200 and ATTul_0_CG10210 and ATTul_0_1G12090 and ATTul_0_1G17210 and ATTul_0_1G37170 and ATTul_0_1G38110 and ATTul_0_1G47880 and ATTul_0_1G51040 and ATTul_0_2G45570 and ATTul_0_4G20280 and ATTul_0_4G36330 and ATTul_0_5G62220 and AtCg00510 and AtCg00630 and AtCg01060.
- O2, oxygen + Reduced ferredoxin + 0.00905254 prot_G00078 + 0.0144818 prot_G00204 + 0.0133527 prot_G00294 + 0.00779213 prot_G00305 + 0.0101651 prot_G00310 + 0.00900086 prot_G00524 + 0.0110078 prot_G00610 + 0.00904034 prot_G00884 + 0.0137037 prot_G01108 + 0.0110085 prot_G01206 + 0.0496691 prot_G01584 + 0.0500043 prot_G01661 + 0.00296727 prot_P56768 + 0.00359532 prot_P56769 + 0.00648722 prot_P62090 -> Oxidized ferredoxin + Superoxide in the chloroplast. Mehler reaction, oxygen reduction from PSI (EC 1.97.1.12), encoded by ATTul_0_CG10380 and ATTul_0_CG10390 and ATTul_0_1G12090 and ATTul_0_1G17210 and ATTul_0_1G37170 and ATTul_0_1G38110 and ATTul_0_1G51040 and ATTul_0_2G20230 and ATTul_0_2G45570 and ATTul_0_3G25220 and ATTul_0_4G20280 and ATTul_0_5G62220 and AtCg00510 and AtCg00630 and AtCg01060.
- Oxidized ferredoxin + Photon + Reduced plastocyanin + 0.00905254 prot_G00078 + 0.0144818 prot_G00204 + 0.0133527 prot_G00294 + 0.00779213 prot_G00305 + 0.0101651 prot_G00310 + 0.00900086 prot_G00524 + 0.0110078 prot_G00610 + 0.00904034 prot_G00884 + 0.0137037 prot_G01108 + 0.0110085 prot_G01206 + 0.0496691 prot_G01584 + 0.0500043 prot_G01661 + 0.00296727 prot_P56768 + 0.00359532 prot_P56769 + 0.00648722 prot_P62090 -> Reduced ferredoxin + Oxidized plastocyanin in the chloroplast. photosystem I (EC 1.97.1.12), encoded by ATTul_0_CG10380 and ATTul_0_CG10390 and ATTul_0_1G12090 and ATTul_0_1G17210 and ATTul_0_1G37170 and ATTul_0_1G38110 and ATTul_0_1G51040 and ATTul_0_2G20230 and ATTul_0_2G45570 and ATTul_0_3G25220 and ATTul_0_4G20280 and ATTul_0_5G62220 and AtCg00510 and AtCg00630 and AtCg01060.
- O2, oxygen + Reduced ferredoxin + 0.00905254 prot_G00078 + 0.0144818 prot_G00204 + 0.0133527 prot_G00294 + 0.00779213 prot_G00305 + 0.0101651 prot_G00310 + 0.00900086 prot_G00524 + 0.0110078 prot_G00610 + 0.00904034 prot_G00884 + 0.0137037 prot_G01108 + 0.0110085 prot_G01206 + 0.0500043 prot_G01575 + 0.0496691 prot_G01584 + 0.00296727 prot_P56768 + 0.00359532 prot_P56769 + 0.00648722 prot_P62090 -> Oxidized ferredoxin + Superoxide in the chloroplast. Mehler reaction, oxygen reduction from PSI (EC 1.97.1.12), encoded by ATTul_0_CG10290 and ATTul_0_CG10380 and ATTul_0_1G12090 and ATTul_0_1G17210 and ATTul_0_1G37170 and ATTul_0_1G38110 and ATTul_0_1G51040 and ATTul_0_2G20230 and ATTul_0_2G45570 and ATTul_0_3G25220 and ATTul_0_4G20280 and ATTul_0_5G62220 and AtCg00510 and AtCg00630 and AtCg01060.
- Oxidized ferredoxin + Photon + Reduced plastocyanin + 0.00905254 prot_G00078 + 0.0144818 prot_G00204 + 0.0133527 prot_G00294 + 0.00779213 prot_G00305 + 0.0101651 prot_G00310 + 0.00900086 prot_G00524 + 0.0110078 prot_G00610 + 0.00904034 prot_G00884 + 0.0137037 prot_G01108 + 0.0110085 prot_G01206 + 0.0500043 prot_G01575 + 0.0496691 prot_G01584 + 0.00296727 prot_P56768 + 0.00359532 prot_P56769 + 0.00648722 prot_P62090 -> Reduced ferredoxin + Oxidized plastocyanin in the chloroplast. photosystem I (EC 1.97.1.12), encoded by ATTul_0_CG10290 and ATTul_0_CG10380 and ATTul_0_1G12090 and ATTul_0_1G17210 and ATTul_0_1G37170 and ATTul_0_1G38110 and ATTul_0_1G51040 and ATTul_0_2G20230 and ATTul_0_2G45570 and ATTul_0_3G25220 and ATTul_0_4G20280 and ATTul_0_5G62220 and AtCg00510 and AtCg00630 and AtCg01060.
- O2, oxygen + Reduced ferredoxin + 0.00905254 prot_G00078 + 0.0144818 prot_G00204 + 0.0133527 prot_G00294 + 0.00779213 prot_G00305 + 0.0101651 prot_G00310 + 0.00900086 prot_G00524 + 0.0110078 prot_G00610 + 0.00904034 prot_G00884 + 0.0137037 prot_G01108 + 0.0110085 prot_G01206 + 0.0490568 prot_G01651 + 0.0500043 prot_G01661 + 0.00296727 prot_P56768 + 0.00359532 prot_P56769 + 0.00648722 prot_P62090 -> Oxidized ferredoxin + Superoxide in the chloroplast. Mehler reaction, oxygen reduction from PSI (EC 1.97.1.12), encoded by ATTul_0_CG10280 and ATTul_0_CG10390 and ATTul_0_1G12090 and ATTul_0_1G17210 and ATTul_0_1G37170 and ATTul_0_1G38110 and ATTul_0_1G51040 and ATTul_0_2G20230 and ATTul_0_2G45570 and ATTul_0_3G25220 and ATTul_0_4G20280 and ATTul_0_5G62220 and AtCg00510 and AtCg00630 and AtCg01060.
- Oxidized ferredoxin + Photon + Reduced plastocyanin + 0.00905254 prot_G00078 + 0.0144818 prot_G00204 + 0.0133527 prot_G00294 + 0.00779213 prot_G00305 + 0.0101651 prot_G00310 + 0.00900086 prot_G00524 + 0.0110078 prot_G00610 + 0.00904034 prot_G00884 + 0.0137037 prot_G01108 + 0.0110085 prot_G01206 + 0.0490568 prot_G01651 + 0.0500043 prot_G01661 + 0.00296727 prot_P56768 + 0.00359532 prot_P56769 + 0.00648722 prot_P62090 -> Reduced ferredoxin + Oxidized plastocyanin in the chloroplast. photosystem I (EC 1.97.1.12), encoded by ATTul_0_CG10280 and ATTul_0_CG10390 and ATTul_0_1G12090 and ATTul_0_1G17210 and ATTul_0_1G37170 and ATTul_0_1G38110 and ATTul_0_1G51040 and ATTul_0_2G20230 and ATTul_0_2G45570 and ATTul_0_3G25220 and ATTul_0_4G20280 and ATTul_0_5G62220 and AtCg00510 and AtCg00630 and AtCg01060.
- O2, oxygen + Reduced ferredoxin + 0.00905254 prot_G00078 + 0.0144818 prot_G00204 + 0.0133527 prot_G00294 + 0.00779213 prot_G00305 + 0.0101651 prot_G00310 + 0.00900086 prot_G00524 + 0.0110078 prot_G00610 + 0.00904034 prot_G00884 + 0.0137037 prot_G01108 + 0.0110085 prot_G01206 + 0.0496691 prot_G01584 + 0.0500043 prot_G01664 + 0.00296727 prot_P56768 + 0.00359532 prot_P56769 + 0.00648722 prot_P62090 -> Oxidized ferredoxin + Superoxide in the chloroplast. Mehler reaction, oxygen reduction from PSI (EC 1.97.1.12), encoded by ATTul_0_CG10210 and ATTul_0_CG10380 and ATTul_0_1G12090 and ATTul_0_1G17210 and ATTul_0_1G37170 and ATTul_0_1G38110 and ATTul_0_1G51040 and ATTul_0_2G20230 and ATTul_0_2G45570 and ATTul_0_3G25220 and ATTul_0_4G20280 and ATTul_0_5G62220 and AtCg00510 and AtCg00630 and AtCg01060.
- Oxidized ferredoxin + Photon + Reduced plastocyanin + 0.00905254 prot_G00078 + 0.0144818 prot_G00204 + 0.0133527 prot_G00294 + 0.00779213 prot_G00305 + 0.0101651 prot_G00310 + 0.00900086 prot_G00524 + 0.0110078 prot_G00610 + 0.00904034 prot_G00884 + 0.0137037 prot_G01108 + 0.0110085 prot_G01206 + 0.0496691 prot_G01584 + 0.0500043 prot_G01664 + 0.00296727 prot_P56768 + 0.00359532 prot_P56769 + 0.00648722 prot_P62090 -> Reduced ferredoxin + Oxidized plastocyanin in the chloroplast. photosystem I (EC 1.97.1.12), encoded by ATTul_0_CG10210 and ATTul_0_CG10380 and ATTul_0_1G12090 and ATTul_0_1G17210 and ATTul_0_1G37170 and ATTul_0_1G38110 and ATTul_0_1G51040 and ATTul_0_2G20230 and ATTul_0_2G45570 and ATTul_0_3G25220 and ATTul_0_4G20280 and ATTul_0_5G62220 and AtCg00510 and AtCg00630 and AtCg01060.
- O2, oxygen + Reduced ferredoxin + 0.00905254 prot_G00078 + 0.0144818 prot_G00204 + 0.0133527 prot_G00294 + 0.00779213 prot_G00305 + 0.0101651 prot_G00310 + 0.00900086 prot_G00524 + 0.0110078 prot_G00610 + 0.00904034 prot_G00884 + 0.0137037 prot_G01108 + 0.0110085 prot_G01206 + 0.0496691 prot_G01569 + 0.0500043 prot_G01661 + 0.00296727 prot_P56768 + 0.00359532 prot_P56769 + 0.00648722 prot_P62090 -> Oxidized ferredoxin + Superoxide in the chloroplast. Mehler reaction, oxygen reduction from PSI (EC 1.97.1.12), encoded by ATTul_0_CG10200 and ATTul_0_CG10390 and ATTul_0_1G12090 and ATTul_0_1G17210 and ATTul_0_1G37170 and ATTul_0_1G38110 and ATTul_0_1G51040 and ATTul_0_2G20230 and ATTul_0_2G45570 and ATTul_0_3G25220 and ATTul_0_4G20280 and ATTul_0_5G62220 and AtCg00510 and AtCg00630 and AtCg01060.
- Oxidized ferredoxin + Photon + Reduced plastocyanin + 0.00905254 prot_G00078 + 0.0144818 prot_G00204 + 0.0133527 prot_G00294 + 0.00779213 prot_G00305 + 0.0101651 prot_G00310 + 0.00900086 prot_G00524 + 0.0110078 prot_G00610 + 0.00904034 prot_G00884 + 0.0137037 prot_G01108 + 0.0110085 prot_G01206 + 0.0496691 prot_G01569 + 0.0500043 prot_G01661 + 0.00296727 prot_P56768 + 0.00359532 prot_P56769 + 0.00648722 prot_P62090 -> Reduced ferredoxin + Oxidized plastocyanin in the chloroplast. photosystem I (EC 1.97.1.12), encoded by ATTul_0_CG10200 and ATTul_0_CG10390 and ATTul_0_1G12090 and ATTul_0_1G17210 and ATTul_0_1G37170 and ATTul_0_1G38110 and ATTul_0_1G51040 and ATTul_0_2G20230 and ATTul_0_2G45570 and ATTul_0_3G25220 and ATTul_0_4G20280 and ATTul_0_5G62220 and AtCg00510 and AtCg00630 and AtCg01060.
- O2, oxygen + Reduced ferredoxin + 0.00905254 prot_G00078 + 0.0144818 prot_G00204 + 0.0133527 prot_G00294 + 0.00779213 prot_G00305 + 0.0101651 prot_G00310 + 0.00900086 prot_G00524 + 0.0110078 prot_G00610 + 0.00904034 prot_G00884 + 0.0137037 prot_G01108 + 0.0110085 prot_G01206 + 0.0500043 prot_G01575 + 0.0490568 prot_G01651 + 0.00296727 prot_P56768 + 0.00359532 prot_P56769 + 0.00648722 prot_P62090 -> Oxidized ferredoxin + Superoxide in the chloroplast. Mehler reaction, oxygen reduction from PSI (EC 1.97.1.12), encoded by ATTul_0_CG10280 and ATTul_0_CG10290 and ATTul_0_1G12090 and ATTul_0_1G17210 and ATTul_0_1G37170 and ATTul_0_1G38110 and ATTul_0_1G51040 and ATTul_0_2G20230 and ATTul_0_2G45570 and ATTul_0_3G25220 and ATTul_0_4G20280 and ATTul_0_5G62220 and AtCg00510 and AtCg00630 and AtCg01060.
- Oxidized ferredoxin + Photon + Reduced plastocyanin + 0.00905254 prot_G00078 + 0.0144818 prot_G00204 + 0.0133527 prot_G00294 + 0.00779213 prot_G00305 + 0.0101651 prot_G00310 + 0.00900086 prot_G00524 + 0.0110078 prot_G00610 + 0.00904034 prot_G00884 + 0.0137037 prot_G01108 + 0.0110085 prot_G01206 + 0.0500043 prot_G01575 + 0.0490568 prot_G01651 + 0.00296727 prot_P56768 + 0.00359532 prot_P56769 + 0.00648722 prot_P62090 -> Reduced ferredoxin + Oxidized plastocyanin in the chloroplast. photosystem I (EC 1.97.1.12), encoded by ATTul_0_CG10280 and ATTul_0_CG10290 and ATTul_0_1G12090 and ATTul_0_1G17210 and ATTul_0_1G37170 and ATTul_0_1G38110 and ATTul_0_1G51040 and ATTul_0_2G20230 and ATTul_0_2G45570 and ATTul_0_3G25220 and ATTul_0_4G20280 and ATTul_0_5G62220 and AtCg00510 and AtCg00630 and AtCg01060.
- O2, oxygen + Reduced ferredoxin + 0.00905254 prot_G00078 + 0.0144818 prot_G00204 + 0.00779213 prot_G00305 + 0.0101651 prot_G00310 + 0.0110078 prot_G00610 + 0.00904034 prot_G00884 + 0.00888745 prot_G00994 + 0.01352 prot_G01106 + 0.0137037 prot_G01108 + 0.0110085 prot_G01206 + 0.0490568 prot_G01651 + 0.0500043 prot_G01664 + 0.00296727 prot_P56768 + 0.00359532 prot_P56769 + 0.00648722 prot_P62090 -> Oxidized ferredoxin + Superoxide in the chloroplast. Mehler reaction, oxygen reduction from PSI (EC 1.97.1.12), encoded by ATTul_0_CG10210 and ATTul_0_CG10280 and ATTul_0_1G17210 and ATTul_0_1G37170 and ATTul_0_1G38110 and ATTul_0_1G51040 and ATTul_0_2G45570 and ATTul_0_3G25220 and ATTul_0_4G13170 and ATTul_0_4G20280 and ATTul_0_4G36330 and ATTul_0_5G62220 and AtCg00510 and AtCg00630 and AtCg01060.
- Oxidized ferredoxin + Photon + Reduced plastocyanin + 0.00905254 prot_G00078 + 0.0144818 prot_G00204 + 0.00779213 prot_G00305 + 0.0101651 prot_G00310 + 0.0110078 prot_G00610 + 0.00904034 prot_G00884 + 0.00888745 prot_G00994 + 0.01352 prot_G01106 + 0.0137037 prot_G01108 + 0.0110085 prot_G01206 + 0.0490568 prot_G01651 + 0.0500043 prot_G01664 + 0.00296727 prot_P56768 + 0.00359532 prot_P56769 + 0.00648722 prot_P62090 -> Reduced ferredoxin + Oxidized plastocyanin in the chloroplast. photosystem I (EC 1.97.1.12), encoded by ATTul_0_CG10210 and ATTul_0_CG10280 and ATTul_0_1G17210 and ATTul_0_1G37170 and ATTul_0_1G38110 and ATTul_0_1G51040 and ATTul_0_2G45570 and ATTul_0_3G25220 and ATTul_0_4G13170 and ATTul_0_4G20280 and ATTul_0_4G36330 and ATTul_0_5G62220 and AtCg00510 and AtCg00630 and AtCg01060.
- O2, oxygen + Reduced ferredoxin + 0.00905254 prot_G00078 + 0.0144818 prot_G00204 + 0.0133527 prot_G00294 + 0.00779213 prot_G00305 + 0.0101651 prot_G00310 + 0.00900086 prot_G00524 + 0.0110078 prot_G00610 + 0.00904034 prot_G00884 + 0.0137037 prot_G01108 + 0.0110085 prot_G01206 + 0.0490568 prot_G01651 + 0.0500043 prot_G01664 + 0.00296727 prot_P56768 + 0.00359532 prot_P56769 + 0.00648722 prot_P62090 -> Oxidized ferredoxin + Superoxide in the chloroplast. Mehler reaction, oxygen reduction from PSI (EC 1.97.1.12), encoded by ATTul_0_CG10210 and ATTul_0_CG10280 and ATTul_0_1G12090 and ATTul_0_1G17210 and ATTul_0_1G37170 and ATTul_0_1G38110 and ATTul_0_1G51040 and ATTul_0_2G20230 and ATTul_0_2G45570 and ATTul_0_3G25220 and ATTul_0_4G20280 and ATTul_0_5G62220 and AtCg00510 and AtCg00630 and AtCg01060.
- Oxidized ferredoxin + Photon + Reduced plastocyanin + 0.00905254 prot_G00078 + 0.0144818 prot_G00204 + 0.0133527 prot_G00294 + 0.00779213 prot_G00305 + 0.0101651 prot_G00310 + 0.00900086 prot_G00524 + 0.0110078 prot_G00610 + 0.00904034 prot_G00884 + 0.0137037 prot_G01108 + 0.0110085 prot_G01206 + 0.0490568 prot_G01651 + 0.0500043 prot_G01664 + 0.00296727 prot_P56768 + 0.00359532 prot_P56769 + 0.00648722 prot_P62090 -> Reduced ferredoxin + Oxidized plastocyanin in the chloroplast. photosystem I (EC 1.97.1.12), encoded by ATTul_0_CG10210 and ATTul_0_CG10280 and ATTul_0_1G12090 and ATTul_0_1G17210 and ATTul_0_1G37170 and ATTul_0_1G38110 and ATTul_0_1G51040 and ATTul_0_2G20230 and ATTul_0_2G45570 and ATTul_0_3G25220 and ATTul_0_4G20280 and ATTul_0_5G62220 and AtCg00510 and AtCg00630 and AtCg01060.
- O2, oxygen + Reduced ferredoxin + 0.00905254 prot_G00078 + 0.0144818 prot_G00204 + 0.0133527 prot_G00294 + 0.00779213 prot_G00305 + 0.0101651 prot_G00310 + 0.00900086 prot_G00524 + 0.0110078 prot_G00610 + 0.00904034 prot_G00884 + 0.0137037 prot_G01108 + 0.0110085 prot_G01206 + 0.0496691 prot_G01569 + 0.0500043 prot_G01575 + 0.00296727 prot_P56768 + 0.00359532 prot_P56769 + 0.00648722 prot_P62090 -> Oxidized ferredoxin + Superoxide in the chloroplast. Mehler reaction, oxygen reduction from PSI (EC 1.97.1.12), encoded by ATTul_0_CG10200 and ATTul_0_CG10290 and ATTul_0_1G12090 and ATTul_0_1G17210 and ATTul_0_1G37170 and ATTul_0_1G38110 and ATTul_0_1G51040 and ATTul_0_2G20230 and ATTul_0_2G45570 and ATTul_0_3G25220 and ATTul_0_4G20280 and ATTul_0_5G62220 and AtCg00510 and AtCg00630 and AtCg01060.
- Oxidized ferredoxin + Photon + Reduced plastocyanin + 0.00905254 prot_G00078 + 0.0144818 prot_G00204 + 0.0133527 prot_G00294 + 0.00779213 prot_G00305 + 0.0101651 prot_G00310 + 0.00900086 prot_G00524 + 0.0110078 prot_G00610 + 0.00904034 prot_G00884 + 0.0137037 prot_G01108 + 0.0110085 prot_G01206 + 0.0496691 prot_G01569 + 0.0500043 prot_G01575 + 0.00296727 prot_P56768 + 0.00359532 prot_P56769 + 0.00648722 prot_P62090 -> Reduced ferredoxin + Oxidized plastocyanin in the chloroplast. photosystem I (EC 1.97.1.12), encoded by ATTul_0_CG10200 and ATTul_0_CG10290 and ATTul_0_1G12090 and ATTul_0_1G17210 and ATTul_0_1G37170 and ATTul_0_1G38110 and ATTul_0_1G51040 and ATTul_0_2G20230 and ATTul_0_2G45570 and ATTul_0_3G25220 and ATTul_0_4G20280 and ATTul_0_5G62220 and AtCg00510 and AtCg00630 and AtCg01060.
- O2, oxygen + Reduced ferredoxin + 0.00905254 prot_G00078 + 0.0144818 prot_G00204 + 0.0133527 prot_G00294 + 0.00779213 prot_G00305 + 0.0101651 prot_G00310 + 0.00900086 prot_G00524 + 0.0110078 prot_G00610 + 0.00904034 prot_G00884 + 0.0137037 prot_G01108 + 0.0110085 prot_G01206 + 0.0496691 prot_G01569 + 0.0500043 prot_G01664 + 0.00296727 prot_P56768 + 0.00359532 prot_P56769 + 0.00648722 prot_P62090 -> Oxidized ferredoxin + Superoxide in the chloroplast. Mehler reaction, oxygen reduction from PSI (EC 1.97.1.12), encoded by ATTul_0_CG10200 and ATTul_0_CG10210 and ATTul_0_1G12090 and ATTul_0_1G17210 and ATTul_0_1G37170 and ATTul_0_1G38110 and ATTul_0_1G51040 and ATTul_0_2G20230 and ATTul_0_2G45570 and ATTul_0_3G25220 and ATTul_0_4G20280 and ATTul_0_5G62220 and AtCg00510 and AtCg00630 and AtCg01060.
- Oxidized ferredoxin + Photon + Reduced plastocyanin + 0.00905254 prot_G00078 + 0.0144818 prot_G00204 + 0.0133527 prot_G00294 + 0.00779213 prot_G00305 + 0.0101651 prot_G00310 + 0.00900086 prot_G00524 + 0.0110078 prot_G00610 + 0.00904034 prot_G00884 + 0.0137037 prot_G01108 + 0.0110085 prot_G01206 + 0.0496691 prot_G01569 + 0.0500043 prot_G01664 + 0.00296727 prot_P56768 + 0.00359532 prot_P56769 + 0.00648722 prot_P62090 -> Reduced ferredoxin + Oxidized plastocyanin in the chloroplast. photosystem I (EC 1.97.1.12), encoded by ATTul_0_CG10200 and ATTul_0_CG10210 and ATTul_0_1G12090 and ATTul_0_1G17210 and ATTul_0_1G37170 and ATTul_0_1G38110 and ATTul_0_1G51040 and ATTul_0_2G20230 and ATTul_0_2G45570 and ATTul_0_3G25220 and ATTul_0_4G20280 and ATTul_0_5G62220 and AtCg00510 and AtCg00630 and AtCg01060.
- O2, oxygen + Reduced ferredoxin + 0.00908125 prot_G00066 + 0.00905254 prot_G00078 + 0.0144818 prot_G00204 + 0.0133527 prot_G00294 + 0.00779213 prot_G00305 + 0.0101651 prot_G00310 + 0.00900086 prot_G00524 + 0.0110078 prot_G00610 + 0.0137037 prot_G01108 + 0.0110085 prot_G01206 + 0.0496691 prot_G01584 + 0.0500043 prot_G01661 + 0.00296727 prot_P56768 + 0.00359532 prot_P56769 + 0.00648722 prot_P62090 -> Oxidized ferredoxin + Superoxide in the chloroplast. Mehler reaction, oxygen reduction from PSI (EC 1.97.1.12), encoded by ATTul_0_CG10380 and ATTul_0_CG10390 and ATTul_0_1G12090 and ATTul_0_1G17210 and ATTul_0_1G37170 and ATTul_0_1G38110 and ATTul_0_1G47880 and ATTul_0_1G51040 and ATTul_0_2G20230 and ATTul_0_2G45570 and ATTul_0_4G20280 and ATTul_0_5G62220 and AtCg00510 and AtCg00630 and AtCg01060.
- Oxidized ferredoxin + Photon + Reduced plastocyanin + 0.00908125 prot_G00066 + 0.00905254 prot_G00078 + 0.0144818 prot_G00204 + 0.0133527 prot_G00294 + 0.00779213 prot_G00305 + 0.0101651 prot_G00310 + 0.00900086 prot_G00524 + 0.0110078 prot_G00610 + 0.0137037 prot_G01108 + 0.0110085 prot_G01206 + 0.0496691 prot_G01584 + 0.0500043 prot_G01661 + 0.00296727 prot_P56768 + 0.00359532 prot_P56769 + 0.00648722 prot_P62090 -> Reduced ferredoxin + Oxidized plastocyanin in the chloroplast. photosystem I (EC 1.97.1.12), encoded by ATTul_0_CG10380 and ATTul_0_CG10390 and ATTul_0_1G12090 and ATTul_0_1G17210 and ATTul_0_1G37170 and ATTul_0_1G38110 and ATTul_0_1G47880 and ATTul_0_1G51040 and ATTul_0_2G20230 and ATTul_0_2G45570 and ATTul_0_4G20280 and ATTul_0_5G62220 and AtCg00510 and AtCg00630 and AtCg01060.
- O2, oxygen + Reduced ferredoxin + 0.00908125 prot_G00066 + 0.00905254 prot_G00078 + 0.0144818 prot_G00204 + 0.0133527 prot_G00294 + 0.00779213 prot_G00305 + 0.0101651 prot_G00310 + 0.00900086 prot_G00524 + 0.0110078 prot_G00610 + 0.0137037 prot_G01108 + 0.0110085 prot_G01206 + 0.0500043 prot_G01575 + 0.0496691 prot_G01584 + 0.00296727 prot_P56768 + 0.00359532 prot_P56769 + 0.00648722 prot_P62090 -> Oxidized ferredoxin + Superoxide in the chloroplast. Mehler reaction, oxygen reduction from PSI (EC 1.97.1.12), encoded by ATTul_0_CG10290 and ATTul_0_CG10380 and ATTul_0_1G12090 and ATTul_0_1G17210 and ATTul_0_1G37170 and ATTul_0_1G38110 and ATTul_0_1G47880 and ATTul_0_1G51040 and ATTul_0_2G20230 and ATTul_0_2G45570 and ATTul_0_4G20280 and ATTul_0_5G62220 and AtCg00510 and AtCg00630 and AtCg01060.
- Oxidized ferredoxin + Photon + Reduced plastocyanin + 0.00908125 prot_G00066 + 0.00905254 prot_G00078 + 0.0144818 prot_G00204 + 0.0133527 prot_G00294 + 0.00779213 prot_G00305 + 0.0101651 prot_G00310 + 0.00900086 prot_G00524 + 0.0110078 prot_G00610 + 0.0137037 prot_G01108 + 0.0110085 prot_G01206 + 0.0500043 prot_G01575 + 0.0496691 prot_G01584 + 0.00296727 prot_P56768 + 0.00359532 prot_P56769 + 0.00648722 prot_P62090 -> Reduced ferredoxin + Oxidized plastocyanin in the chloroplast. photosystem I (EC 1.97.1.12), encoded by ATTul_0_CG10290 and ATTul_0_CG10380 and ATTul_0_1G12090 and ATTul_0_1G17210 and ATTul_0_1G37170 and ATTul_0_1G38110 and ATTul_0_1G47880 and ATTul_0_1G51040 and ATTul_0_2G20230 and ATTul_0_2G45570 and ATTul_0_4G20280 and ATTul_0_5G62220 and AtCg00510 and AtCg00630 and AtCg01060.
- O2, oxygen + Reduced ferredoxin + 0.00908125 prot_G00066 + 0.00905254 prot_G00078 + 0.0144818 prot_G00204 + 0.0133527 prot_G00294 + 0.00779213 prot_G00305 + 0.0101651 prot_G00310 + 0.00900086 prot_G00524 + 0.0110078 prot_G00610 + 0.0137037 prot_G01108 + 0.0110085 prot_G01206 + 0.0490568 prot_G01651 + 0.0500043 prot_G01661 + 0.00296727 prot_P56768 + 0.00359532 prot_P56769 + 0.00648722 prot_P62090 -> Oxidized ferredoxin + Superoxide in the chloroplast. Mehler reaction, oxygen reduction from PSI (EC 1.97.1.12), encoded by ATTul_0_CG10280 and ATTul_0_CG10390 and ATTul_0_1G12090 and ATTul_0_1G17210 and ATTul_0_1G37170 and ATTul_0_1G38110 and ATTul_0_1G47880 and ATTul_0_1G51040 and ATTul_0_2G20230 and ATTul_0_2G45570 and ATTul_0_4G20280 and ATTul_0_5G62220 and AtCg00510 and AtCg00630 and AtCg01060.
- Oxidized ferredoxin + Photon + Reduced plastocyanin + 0.00908125 prot_G00066 + 0.00905254 prot_G00078 + 0.0144818 prot_G00204 + 0.0133527 prot_G00294 + 0.00779213 prot_G00305 + 0.0101651 prot_G00310 + 0.00900086 prot_G00524 + 0.0110078 prot_G00610 + 0.0137037 prot_G01108 + 0.0110085 prot_G01206 + 0.0490568 prot_G01651 + 0.0500043 prot_G01661 + 0.00296727 prot_P56768 + 0.00359532 prot_P56769 + 0.00648722 prot_P62090 -> Reduced ferredoxin + Oxidized plastocyanin in the chloroplast. photosystem I (EC 1.97.1.12), encoded by ATTul_0_CG10280 and ATTul_0_CG10390 and ATTul_0_1G12090 and ATTul_0_1G17210 and ATTul_0_1G37170 and ATTul_0_1G38110 and ATTul_0_1G47880 and ATTul_0_1G51040 and ATTul_0_2G20230 and ATTul_0_2G45570 and ATTul_0_4G20280 and ATTul_0_5G62220 and AtCg00510 and AtCg00630 and AtCg01060.
- O2, oxygen + Reduced ferredoxin + 0.00908125 prot_G00066 + 0.00905254 prot_G00078 + 0.0144818 prot_G00204 + 0.0133527 prot_G00294 + 0.00779213 prot_G00305 + 0.0101651 prot_G00310 + 0.00900086 prot_G00524 + 0.0110078 prot_G00610 + 0.0137037 prot_G01108 + 0.0110085 prot_G01206 + 0.0496691 prot_G01584 + 0.0500043 prot_G01664 + 0.00296727 prot_P56768 + 0.00359532 prot_P56769 + 0.00648722 prot_P62090 -> Oxidized ferredoxin + Superoxide in the chloroplast. Mehler reaction, oxygen reduction from PSI (EC 1.97.1.12), encoded by ATTul_0_CG10210 and ATTul_0_CG10380 and ATTul_0_1G12090 and ATTul_0_1G17210 and ATTul_0_1G37170 and ATTul_0_1G38110 and ATTul_0_1G47880 and ATTul_0_1G51040 and ATTul_0_2G20230 and ATTul_0_2G45570 and ATTul_0_4G20280 and ATTul_0_5G62220 and AtCg00510 and AtCg00630 and AtCg01060.
- Oxidized ferredoxin + Photon + Reduced plastocyanin + 0.00908125 prot_G00066 + 0.00905254 prot_G00078 + 0.0144818 prot_G00204 + 0.0133527 prot_G00294 + 0.00779213 prot_G00305 + 0.0101651 prot_G00310 + 0.00900086 prot_G00524 + 0.0110078 prot_G00610 + 0.0137037 prot_G01108 + 0.0110085 prot_G01206 + 0.0496691 prot_G01584 + 0.0500043 prot_G01664 + 0.00296727 prot_P56768 + 0.00359532 prot_P56769 + 0.00648722 prot_P62090 -> Reduced ferredoxin + Oxidized plastocyanin in the chloroplast. photosystem I (EC 1.97.1.12), encoded by ATTul_0_CG10210 and ATTul_0_CG10380 and ATTul_0_1G12090 and ATTul_0_1G17210 and ATTul_0_1G37170 and ATTul_0_1G38110 and ATTul_0_1G47880 and ATTul_0_1G51040 and ATTul_0_2G20230 and ATTul_0_2G45570 and ATTul_0_4G20280 and ATTul_0_5G62220 and AtCg00510 and AtCg00630 and AtCg01060.
- O2, oxygen + Reduced ferredoxin + 0.00908125 prot_G00066 + 0.00905254 prot_G00078 + 0.0144818 prot_G00204 + 0.0133527 prot_G00294 + 0.00779213 prot_G00305 + 0.0101651 prot_G00310 + 0.00900086 prot_G00524 + 0.0110078 prot_G00610 + 0.0137037 prot_G01108 + 0.0110085 prot_G01206 + 0.0496691 prot_G01569 + 0.0500043 prot_G01661 + 0.00296727 prot_P56768 + 0.00359532 prot_P56769 + 0.00648722 prot_P62090 -> Oxidized ferredoxin + Superoxide in the chloroplast. Mehler reaction, oxygen reduction from PSI (EC 1.97.1.12), encoded by ATTul_0_CG10200 and ATTul_0_CG10390 and ATTul_0_1G12090 and ATTul_0_1G17210 and ATTul_0_1G37170 and ATTul_0_1G38110 and ATTul_0_1G47880 and ATTul_0_1G51040 and ATTul_0_2G20230 and ATTul_0_2G45570 and ATTul_0_4G20280 and ATTul_0_5G62220 and AtCg00510 and AtCg00630 and AtCg01060.
- Oxidized ferredoxin + Photon + Reduced plastocyanin + 0.00908125 prot_G00066 + 0.00905254 prot_G00078 + 0.0144818 prot_G00204 + 0.0133527 prot_G00294 + 0.00779213 prot_G00305 + 0.0101651 prot_G00310 + 0.00900086 prot_G00524 + 0.0110078 prot_G00610 + 0.0137037 prot_G01108 + 0.0110085 prot_G01206 + 0.0496691 prot_G01569 + 0.0500043 prot_G01661 + 0.00296727 prot_P56768 + 0.00359532 prot_P56769 + 0.00648722 prot_P62090 -> Reduced ferredoxin + Oxidized plastocyanin in the chloroplast. photosystem I (EC 1.97.1.12), encoded by ATTul_0_CG10200 and ATTul_0_CG10390 and ATTul_0_1G12090 and ATTul_0_1G17210 and ATTul_0_1G37170 and ATTul_0_1G38110 and ATTul_0_1G47880 and ATTul_0_1G51040 and ATTul_0_2G20230 and ATTul_0_2G45570 and ATTul_0_4G20280 and ATTul_0_5G62220 and AtCg00510 and AtCg00630 and AtCg01060.
- O2, oxygen + Reduced ferredoxin + 0.00908125 prot_G00066 + 0.00905254 prot_G00078 + 0.0144818 prot_G00204 + 0.0133527 prot_G00294 + 0.00779213 prot_G00305 + 0.0101651 prot_G00310 + 0.00900086 prot_G00524 + 0.0110078 prot_G00610 + 0.0137037 prot_G01108 + 0.0110085 prot_G01206 + 0.0500043 prot_G01575 + 0.0490568 prot_G01651 + 0.00296727 prot_P56768 + 0.00359532 prot_P56769 + 0.00648722 prot_P62090 -> Oxidized ferredoxin + Superoxide in the chloroplast. Mehler reaction, oxygen reduction from PSI (EC 1.97.1.12), encoded by ATTul_0_CG10280 and ATTul_0_CG10290 and ATTul_0_1G12090 and ATTul_0_1G17210 and ATTul_0_1G37170 and ATTul_0_1G38110 and ATTul_0_1G47880 and ATTul_0_1G51040 and ATTul_0_2G20230 and ATTul_0_2G45570 and ATTul_0_4G20280 and ATTul_0_5G62220 and AtCg00510 and AtCg00630 and AtCg01060.
- Oxidized ferredoxin + Photon + Reduced plastocyanin + 0.00908125 prot_G00066 + 0.00905254 prot_G00078 + 0.0144818 prot_G00204 + 0.0133527 prot_G00294 + 0.00779213 prot_G00305 + 0.0101651 prot_G00310 + 0.00900086 prot_G00524 + 0.0110078 prot_G00610 + 0.0137037 prot_G01108 + 0.0110085 prot_G01206 + 0.0500043 prot_G01575 + 0.0490568 prot_G01651 + 0.00296727 prot_P56768 + 0.00359532 prot_P56769 + 0.00648722 prot_P62090 -> Reduced ferredoxin + Oxidized plastocyanin in the chloroplast. photosystem I (EC 1.97.1.12), encoded by ATTul_0_CG10280 and ATTul_0_CG10290 and ATTul_0_1G12090 and ATTul_0_1G17210 and ATTul_0_1G37170 and ATTul_0_1G38110 and ATTul_0_1G47880 and ATTul_0_1G51040 and ATTul_0_2G20230 and ATTul_0_2G45570 and ATTul_0_4G20280 and ATTul_0_5G62220 and AtCg00510 and AtCg00630 and AtCg01060.
- O2, oxygen + Reduced ferredoxin + 0.00908125 prot_G00066 + 0.00905254 prot_G00078 + 0.0144818 prot_G00204 + 0.0133527 prot_G00294 + 0.00779213 prot_G00305 + 0.0101651 prot_G00310 + 0.00900086 prot_G00524 + 0.0110078 prot_G00610 + 0.0137037 prot_G01108 + 0.0110085 prot_G01206 + 0.0490568 prot_G01651 + 0.0500043 prot_G01664 + 0.00296727 prot_P56768 + 0.00359532 prot_P56769 + 0.00648722 prot_P62090 -> Oxidized ferredoxin + Superoxide in the chloroplast. Mehler reaction, oxygen reduction from PSI (EC 1.97.1.12), encoded by ATTul_0_CG10210 and ATTul_0_CG10280 and ATTul_0_1G12090 and ATTul_0_1G17210 and ATTul_0_1G37170 and ATTul_0_1G38110 and ATTul_0_1G47880 and ATTul_0_1G51040 and ATTul_0_2G20230 and ATTul_0_2G45570 and ATTul_0_4G20280 and ATTul_0_5G62220 and AtCg00510 and AtCg00630 and AtCg01060.
- Oxidized ferredoxin + Photon + Reduced plastocyanin + 0.00908125 prot_G00066 + 0.00905254 prot_G00078 + 0.0144818 prot_G00204 + 0.0133527 prot_G00294 + 0.00779213 prot_G00305 + 0.0101651 prot_G00310 + 0.00900086 prot_G00524 + 0.0110078 prot_G00610 + 0.0137037 prot_G01108 + 0.0110085 prot_G01206 + 0.0490568 prot_G01651 + 0.0500043 prot_G01664 + 0.00296727 prot_P56768 + 0.00359532 prot_P56769 + 0.00648722 prot_P62090 -> Reduced ferredoxin + Oxidized plastocyanin in the chloroplast. photosystem I (EC 1.97.1.12), encoded by ATTul_0_CG10210 and ATTul_0_CG10280 and ATTul_0_1G12090 and ATTul_0_1G17210 and ATTul_0_1G37170 and ATTul_0_1G38110 and ATTul_0_1G47880 and ATTul_0_1G51040 and ATTul_0_2G20230 and ATTul_0_2G45570 and ATTul_0_4G20280 and ATTul_0_5G62220 and AtCg00510 and AtCg00630 and AtCg01060.
- O2, oxygen + Reduced ferredoxin + 0.00905254 prot_G00078 + 0.0144818 prot_G00204 + 0.00779213 prot_G00305 + 0.0101651 prot_G00310 + 0.0110078 prot_G00610 + 0.00904034 prot_G00884 + 0.00888745 prot_G00994 + 0.01352 prot_G01106 + 0.0137037 prot_G01108 + 0.0110085 prot_G01206 + 0.0496691 prot_G01569 + 0.0500043 prot_G01575 + 0.00296727 prot_P56768 + 0.00359532 prot_P56769 + 0.00648722 prot_P62090 -> Oxidized ferredoxin + Superoxide in the chloroplast. Mehler reaction, oxygen reduction from PSI (EC 1.97.1.12), encoded by ATTul_0_CG10200 and ATTul_0_CG10290 and ATTul_0_1G17210 and ATTul_0_1G37170 and ATTul_0_1G38110 and ATTul_0_1G51040 and ATTul_0_2G45570 and ATTul_0_3G25220 and ATTul_0_4G13170 and ATTul_0_4G20280 and ATTul_0_4G36330 and ATTul_0_5G62220 and AtCg00510 and AtCg00630 and AtCg01060.
- Oxidized ferredoxin + Photon + Reduced plastocyanin + 0.00905254 prot_G00078 + 0.0144818 prot_G00204 + 0.00779213 prot_G00305 + 0.0101651 prot_G00310 + 0.0110078 prot_G00610 + 0.00904034 prot_G00884 + 0.00888745 prot_G00994 + 0.01352 prot_G01106 + 0.0137037 prot_G01108 + 0.0110085 prot_G01206 + 0.0496691 prot_G01569 + 0.0500043 prot_G01575 + 0.00296727 prot_P56768 + 0.00359532 prot_P56769 + 0.00648722 prot_P62090 -> Reduced ferredoxin + Oxidized plastocyanin in the chloroplast. photosystem I (EC 1.97.1.12), encoded by ATTul_0_CG10200 and ATTul_0_CG10290 and ATTul_0_1G17210 and ATTul_0_1G37170 and ATTul_0_1G38110 and ATTul_0_1G51040 and ATTul_0_2G45570 and ATTul_0_3G25220 and ATTul_0_4G13170 and ATTul_0_4G20280 and ATTul_0_4G36330 and ATTul_0_5G62220 and AtCg00510 and AtCg00630 and AtCg01060.
- O2, oxygen + Reduced ferredoxin + 0.00908125 prot_G00066 + 0.00905254 prot_G00078 + 0.0144818 prot_G00204 + 0.0133527 prot_G00294 + 0.00779213 prot_G00305 + 0.0101651 prot_G00310 + 0.00900086 prot_G00524 + 0.0110078 prot_G00610 + 0.0137037 prot_G01108 + 0.0110085 prot_G01206 + 0.0496691 prot_G01569 + 0.0500043 prot_G01575 + 0.00296727 prot_P56768 + 0.00359532 prot_P56769 + 0.00648722 prot_P62090 -> Oxidized ferredoxin + Superoxide in the chloroplast. Mehler reaction, oxygen reduction from PSI (EC 1.97.1.12), encoded by ATTul_0_CG10200 and ATTul_0_CG10290 and ATTul_0_1G12090 and ATTul_0_1G17210 and ATTul_0_1G37170 and ATTul_0_1G38110 and ATTul_0_1G47880 and ATTul_0_1G51040 and ATTul_0_2G20230 and ATTul_0_2G45570 and ATTul_0_4G20280 and ATTul_0_5G62220 and AtCg00510 and AtCg00630 and AtCg01060.
- Oxidized ferredoxin + Photon + Reduced plastocyanin + 0.00908125 prot_G00066 + 0.00905254 prot_G00078 + 0.0144818 prot_G00204 + 0.0133527 prot_G00294 + 0.00779213 prot_G00305 + 0.0101651 prot_G00310 + 0.00900086 prot_G00524 + 0.0110078 prot_G00610 + 0.0137037 prot_G01108 + 0.0110085 prot_G01206 + 0.0496691 prot_G01569 + 0.0500043 prot_G01575 + 0.00296727 prot_P56768 + 0.00359532 prot_P56769 + 0.00648722 prot_P62090 -> Reduced ferredoxin + Oxidized plastocyanin in the chloroplast. photosystem I (EC 1.97.1.12), encoded by ATTul_0_CG10200 and ATTul_0_CG10290 and ATTul_0_1G12090 and ATTul_0_1G17210 and ATTul_0_1G37170 and ATTul_0_1G38110 and ATTul_0_1G47880 and ATTul_0_1G51040 and ATTul_0_2G20230 and ATTul_0_2G45570 and ATTul_0_4G20280 and ATTul_0_5G62220 and AtCg00510 and AtCg00630 and AtCg01060.
- O2, oxygen + Reduced ferredoxin + 0.00908125 prot_G00066 + 0.00905254 prot_G00078 + 0.0144818 prot_G00204 + 0.0133527 prot_G00294 + 0.00779213 prot_G00305 + 0.0101651 prot_G00310 + 0.00900086 prot_G00524 + 0.0110078 prot_G00610 + 0.0137037 prot_G01108 + 0.0110085 prot_G01206 + 0.0496691 prot_G01569 + 0.0500043 prot_G01664 + 0.00296727 prot_P56768 + 0.00359532 prot_P56769 + 0.00648722 prot_P62090 -> Oxidized ferredoxin + Superoxide in the chloroplast. Mehler reaction, oxygen reduction from PSI (EC 1.97.1.12), encoded by ATTul_0_CG10200 and ATTul_0_CG10210 and ATTul_0_1G12090 and ATTul_0_1G17210 and ATTul_0_1G37170 and ATTul_0_1G38110 and ATTul_0_1G47880 and ATTul_0_1G51040 and ATTul_0_2G20230 and ATTul_0_2G45570 and ATTul_0_4G20280 and ATTul_0_5G62220 and AtCg00510 and AtCg00630 and AtCg01060.
- Oxidized ferredoxin + Photon + Reduced plastocyanin + 0.00908125 prot_G00066 + 0.00905254 prot_G00078 + 0.0144818 prot_G00204 + 0.0133527 prot_G00294 + 0.00779213 prot_G00305 + 0.0101651 prot_G00310 + 0.00900086 prot_G00524 + 0.0110078 prot_G00610 + 0.0137037 prot_G01108 + 0.0110085 prot_G01206 + 0.0496691 prot_G01569 + 0.0500043 prot_G01664 + 0.00296727 prot_P56768 + 0.00359532 prot_P56769 + 0.00648722 prot_P62090 -> Reduced ferredoxin + Oxidized plastocyanin in the chloroplast. photosystem I (EC 1.97.1.12), encoded by ATTul_0_CG10200 and ATTul_0_CG10210 and ATTul_0_1G12090 and ATTul_0_1G17210 and ATTul_0_1G37170 and ATTul_0_1G38110 and ATTul_0_1G47880 and ATTul_0_1G51040 and ATTul_0_2G20230 and ATTul_0_2G45570 and ATTul_0_4G20280 and ATTul_0_5G62220 and AtCg00510 and AtCg00630 and AtCg01060.